Cardiolipin Biosynthesis CL(16:1(9Z)/20:5(5Z,8Z,11Z,14Z,17Z)/22:5(4Z,7Z,10Z,13Z,16Z)/22:5(7Z,10Z,13Z,16Z,19Z)) (SMP0285639)

Organism: Mus musculus
Category: Metabolite Pathway / Metabolic

Reactions among these elements:
1. Dihydroxyacetone phosphate + NADH => Glycerol 3-phosphate + NAD; catalysed by Glycerol-3-phosphate dehydrogenase [NAD(+)], cytoplasmic (Gpd1)
2. CDP-DG(16:1(9Z)/20:5(5Z,8Z,11Z,14Z,17Z)) + Glycerol 3-phosphate => PGP(16:1(9Z)/20:5(5Z,8Z,11Z,14Z,17Z)) + Cytidine monophosphate; catalysed by CDP-diacylglycerol--glycerol-3-phosphate 3-phosphatidyltransferase, mitochondrial
3. LysoPA(16:1(9Z)/0:0) + Eicosapentaenoyl-CoA => Coenzyme A + PA(16:1(9Z)/20:5(5Z,8Z,11Z,14Z,17Z)); catalysed by 1-Acyl-sn-glycerol-3-phosphate acyltransferase epsilon

Proteins:
Glycerol-3-phosphate dehydrogenase [NAD(+)], cytoplasmic (Gpd1, P13707); Glycerol-3-phosphate dehydrogenase [NAD(+)], cytoplasmic (Gpd1, Q5DTS5); 1-Acyl-sn-glycerol-3-phosphate acyltransferase epsilon (Agpat5, Q9D1E8); 1-acyl-sn-glycerol-3-phosphate acyltransferase epsilon (Agpat5, Q8CGN6); Phosphatidate cytidylyltransferase 2 (Cds2, Q99L43); Phosphatidate cytidylyltransferase 2 (Cds2, Q6NSU1); CDP-diacylglycerol--glycerol-3-phosphate 3-phosphatidyltransferase, mitochondrial (Pgs1, Q8BHF7); CDP-diacylglycerol--glycerol-3-phosphate 3-phosphatidyltransferase, mitochondrial (Pgs1, Q8R4R7); Phosphatidylglycerophosphatase and protein-tyrosine phosphatase 1 (Ptpmt1, Q66GT5); Phosphatidylglycerophosphatase and protein-tyrosine phosphatase 1 (Ptpmt1, Q9D622); Glycerol-3-phosphate acyltransferase; Cardiolipin synthase

Genes in the diagram:
Gpam, Crls1

Metabolites:
CDP-DG(16:1(9Z)/20:5(5Z,8Z,11Z,14Z,17Z)); CDP-DG(22:5(4Z,7Z,10Z,13Z,16Z)/22:5(7Z,10Z,13Z,16Z,19Z)); Coenzyme A; Cytidine monophosphate; Cytidine triphosphate; Dihydroxyacetone phosphate; Eicosapentaenoyl-CoA; Glycerol 3-phosphate; Hydrogen Ion; LysoPA(16:1(9Z)/0:0); NAD; NADH; PA(16:1(9Z)/20:5(5Z,8Z,11Z,14Z,17Z)); PG(16:0/16:0); PGP(16:1(9Z)/20:5(5Z,8Z,11Z,14Z,17Z)); Phosphate; Pyrophosphate; Water

Summary:
Cardiolipin (CL) is an important component of the inner mitochondrial membrane where it constitutes about 20% of the total lipid composition. It is essential for the optimal function of numerous enzymes that are involved in mitochondrial energy metabolism (Wikipedia). Cardiolipin biosynthesis occurs mainly in the mitochondria, but there also exists an alternative synthesis route for CDP-diacylglycerol that takes place in the endoplasmic reticulum. This second route may supplement this pathway. All membrane-localized enzymes are coloured dark green in the image. First, dihydroxyacetone phosphate (or glycerone phosphate) from glycolysis is used by the cytosolic enzyme glycerol-3-phosphate dehydrogenase [NAD(+)] to synthesize sn-glycerol 3-phosphate. Second, the mitochondrial outer membrane enzyme glycerol-3-phosphate acyltransferase esterifies an acyl-group to the sn-1 position of sn-glycerol 3-phosphate to form 1-acyl-sn-glycerol 3-phosphate (lysophosphatidic acid or LPA). Third, the enzyme 1-acyl-sn-glycerol-3-phosphate acyltransferase converts LPA into phosphatidic acid (PA or 1,2-diacyl-sn-glycerol 3-phosphate) by esterifying an acyl-group to the sn-2 position of the glycerol backbone. PA is then transferred to the inner mitochondrial membrane to continue cardiolipin synthesis. Fourth, magnesium-dependent phosphatidate cytidylyltransferase catalyzes the conversion of PA into CDP-diacylglycerol. Fifth, CDP-diacylglycerol--glycerol-3-phosphate 3-phosphatidyltransferase synthesizes phosphatidylglycerophosphate (PGP). Sixth, phosphatidylglycerophosphatase and protein-tyrosine phosphatase dephosphorylates PGP to form phosphatidylglycerol (PG). Last, cardiolipin synthase catalyzes the synthesis of cardiolipin by transferring a phosphatidyl group from a second CDP-diacylglycerol to PG. It requires a divalent metal cation cofactor.

References:
PMID 3027100, PMID 3755721, PMID 3015943, PMID 1721057, PMID 16682971, PMID 16141072